# Microbial metabolism in diverse environments - Brachybacterium faecium (part 1 of 2)
KEGG pathway bfa01120
Organism: Brachybacterium faecium (Prokaryotes > Bacteria > Actinomycetota > Brachybacterium)
The steps and any description are KEGG's general ones. This genome's genes are matched to them by orthology.
Class: Pathway map

Pentose phosphate pathway (Pentose phosphate cycle) (module M00004, complete in this genome):
(1) beta-D-Glucose 6-phosphate <=> D-Glucono-1,5-lactone 6-phosphate. beta-D-Glucose 6-phosphate + NADP+ <=> D-Glucono-1,5-lactone 6-phosphate + NADPH + H+ (R02736, EC 1.1.1.363, 1.1.1.49). Catalysed by glucose-6-phosphate 1-dehydrogenase: Bfae_15250. Alternatively: beta-D-Glucose 6-phosphate + NAD+ <=> D-Glucono-1,5-lactone 6-phosphate + NADH + H+ (R10907, EC 1.1.1.363, 1.1.1.388). Catalysed by glucose-6-phosphate 1-dehydrogenase: Bfae_15250; NAD+ dependent glucose-6-phosphate dehydrogenase: Bfae_19740.
(2) D-Glucono-1,5-lactone 6-phosphate <=> 6-Phospho-D-gluconate. D-Glucono-1,5-lactone 6-phosphate + H2O <=> 6-Phospho-D-gluconate (R02035, EC 3.1.1.31). Catalysed by 6-phosphogluconolactonase: Bfae_24050.
(3) 6-Phospho-D-gluconate <=> D-Ribulose 5-phosphate. 6-Phospho-D-gluconate + NADP+ <=> D-Ribulose 5-phosphate + CO2 + NADPH + H+ (R01528, EC 1.1.1.44). Catalysed by 6-phosphogluconate dehydrogenase: Bfae_07950. Alternatively: 6-Phospho-D-gluconate + NAD+ <=> D-Ribulose 5-phosphate + CO2 + NADH + H+ (R10221, EC 1.1.1.343). Catalysed by 6-phosphogluconate dehydrogenase: Bfae_07950.
(4) D-Ribulose 5-phosphate <=> D-Xylulose 5-phosphate (R01529, EC 5.1.3.1). Catalysed by ribulose-phosphate 3-epimerase: Bfae_16110.
(5) From the product of step 3: D-Ribulose 5-phosphate <=> D-Ribose 5-phosphate. D-Ribose 5-phosphate <=> D-Ribulose 5-phosphate (R01056, EC 5.3.1.6). Catalysed by ribose 5-phosphate isomerase B: Bfae_00530, Bfae_11660, Bfae_29800.
(6) D-Ribose 5-phosphate + D-Xylulose 5-phosphate <=> Sedoheptulose 7-phosphate + D-Glyceraldehyde 3-phosphate. Sedoheptulose 7-phosphate + D-Glyceraldehyde 3-phosphate <=> D-Ribose 5-phosphate + D-Xylulose 5-phosphate (R01641, EC 2.2.1.1). Catalysed by transketolase: Bfae_15270, Bfae_17580.
(7) Sedoheptulose 7-phosphate + D-Glyceraldehyde 3-phosphate <=> D-Erythrose 4-phosphate + D-Fructose 6-phosphate (R08575, EC 2.2.1.2). Catalysed by transaldolase: Bfae_15260.
(8) D-Erythrose 4-phosphate + D-Xylulose 5-phosphate <=> D-Fructose 6-phosphate + D-Glyceraldehyde 3-phosphate. D-Fructose 6-phosphate + D-Glyceraldehyde 3-phosphate <=> D-Erythrose 4-phosphate + D-Xylulose 5-phosphate (R01067, EC 2.2.1.1). Catalysed by transketolase: Bfae_15270, Bfae_17580.
(9) D-Fructose 6-phosphate <=> alpha-D-Glucose 6-phosphate. alpha-D-Glucose 6-phosphate <=> D-Fructose 6-phosphate (R13199, EC 5.3.1.9). Catalysed by glucose-6-phosphate isomerase: Bfae_11040.
(10) alpha-D-Glucose 6-phosphate <=> beta-D-Glucose 6-phosphate (R02739, EC 5.1.3.15, 5.3.1.9). Catalysed by glucose-6-phosphate 1-epimerase: Bfae_14410; glucose-6-phosphate isomerase: Bfae_11040.

Ectoine biosynthesis, aspartate => ectoine (module M00033, complete in this genome):
(1) L-Aspartate <=> 4-Phospho-L-aspartate. ATP + L-Aspartate <=> ADP + 4-Phospho-L-aspartate (R00480, EC 2.7.2.4). Catalysed by aspartate kinase: Bfae_28320.
(2) 4-Phospho-L-aspartate <=> L-Aspartate 4-semialdehyde. L-Aspartate 4-semialdehyde + Orthophosphate + NADP+ <=> 4-Phospho-L-aspartate + NADPH + H+ (R02291, EC 1.2.1.11). Catalysed by aspartate-semialdehyde dehydrogenase: Bfae_28310.
(3) L-Aspartate 4-semialdehyde <=> L-2,4-Diaminobutanoate. L-Glutamate + L-Aspartate 4-semialdehyde <=> 2-Oxoglutarate + L-2,4-Diaminobutanoate (R06977, EC 2.6.1.76). Catalysed by diaminobutyrate-2-oxoglutarate transaminase: Bfae_15450, Bfae_24810.
(4) L-2,4-Diaminobutanoate <=> N(gamma)-Acetyldiaminobutyrate. L-2,4-Diaminobutanoate + Acetyl-CoA <=> N(gamma)-Acetyldiaminobutyrate + CoA (R06978, EC 2.3.1.178). Catalysed by L-2,4-diaminobutyric acid acetyltransferase: Bfae_24800.
(5) N(gamma)-Acetyldiaminobutyrate <=> Ectoine. N(gamma)-Acetyldiaminobutyrate <=> H2O + Ectoine (R06979, EC 4.2.1.108). Catalysed by L-ectoine synthase: Bfae_24820.

Dissimilatory nitrate reduction, nitrate => ammonia (module M00530, complete in this genome):
(1) Nitrate <=> Nitrite. Nitrite + Acceptor + H2O <=> Nitrate + Reduced acceptor (R00798, EC 1.7.99.-). Catalysed by nitrate reductase / nitrite oxidoreductase, alpha subunit: Bfae_18720; nitrate reductase / nitrite oxidoreductase, beta subunit: Bfae_18710; nitrate reductase gamma subunit: Bfae_18690. Alternatively: Nitrate + Hydroquinone <=> Nitrite + Quinone + H2O (R09497, EC 1.7.5.1). Catalysed by nitrate reductase / nitrite oxidoreductase, alpha subunit: Bfae_18720; nitrate reductase / nitrite oxidoreductase, beta subunit: Bfae_18710; nitrate reductase gamma subunit: Bfae_18690.
(2) Nitrite <=> Ammonia. Ammonia + 3 NAD+ + 2 H2O <=> Nitrite + 3 NADH + 3 H+ (R00787, EC 1.7.1.15). Catalysed by nitrite reductase (NADH) large subunit: Bfae_18820; nitrite reductase (NADH) small subunit: Bfae_18830.

Phosphate acetyltransferase-acetate kinase pathway, acetyl-CoA => acetate (module M00579, complete in this genome):
(1) Acetyl-CoA <=> Acetyl phosphate. Acetyl-CoA + Orthophosphate <=> CoA + Acetyl phosphate (R00230, EC 2.3.1.8). Catalysed by phosphate acetyltransferase: Bfae_08770.
(2) Acetyl phosphate <=> Acetate. ATP + Acetate <=> ADP + Acetyl phosphate (R00315, EC 2.7.2.1). Catalysed by acetate kinase: Bfae_08760.

Reductive pentose phosphate cycle (Calvin cycle) (module M00165, partly present):
(1) CO2 + D-Ribulose 1,5-bisphosphate <=> 3-Phospho-D-glycerate. Reaction R00024. No gene is listed for this step.
(2) 3-Phospho-D-glycerate <=> 3-Phospho-D-glyceroyl phosphate. ATP + 3-Phospho-D-glycerate <=> ADP + 3-Phospho-D-glyceroyl phosphate (R01512, EC 2.7.2.3). Catalysed by phosphoglycerate kinase: Bfae_15210.
(3) 3-Phospho-D-glyceroyl phosphate <=> D-Glyceraldehyde 3-phosphate. D-Glyceraldehyde 3-phosphate + Orthophosphate + NAD+ <=> 3-Phospho-D-glyceroyl phosphate + NADH + H+ (R01061, EC 1.2.1.12). Catalysed by glyceraldehyde 3-phosphate dehydrogenase (phosphorylating): Bfae_15200.
(4) D-Glyceraldehyde 3-phosphate <=> Glycerone phosphate (R01015, EC 5.3.1.1). Catalysed by triosephosphate isomerase (TIM): Bfae_15220.
(5) D-Glyceraldehyde 3-phosphate + Glycerone phosphate <=> D-Fructose 1,6-bisphosphate. D-Fructose 1,6-bisphosphate <=> Glycerone phosphate + D-Glyceraldehyde 3-phosphate (R01068, EC 4.1.2.13). Catalysed by fructose-bisphosphate aldolase, class II: Bfae_25740.
(6) D-Fructose 1,6-bisphosphate <=> D-Fructose 6-phosphate. D-Fructose 1,6-bisphosphate + H2O <=> D-Fructose 6-phosphate + Orthophosphate (R00762, EC 3.1.3.11). Catalysed by fructose-1,6-bisphosphatase II: Bfae_01960.
(7) D-Fructose 6-phosphate + D-Glyceraldehyde 3-phosphate <=> D-Erythrose 4-phosphate + D-Xylulose 5-phosphate. Reaction R01067 (Bfae_15270, Bfae_17580), as in step 8 of module M00004.
(8) D-Erythrose 4-phosphate + Glycerone phosphate <=> Sedoheptulose 1,7-bisphosphate. Sedoheptulose 1,7-bisphosphate <=> Glycerone phosphate + D-Erythrose 4-phosphate (R01829, EC 4.1.2.13). Catalysed by fructose-bisphosphate aldolase, class II: Bfae_25740.
(9) From the product of step 7: D-Erythrose 4-phosphate + D-Fructose 6-phosphate <=> Sedoheptulose 7-phosphate + D-Glyceraldehyde 3-phosphate. Reaction R08575 (Bfae_15260), as in step 7 of module M00004.
(10) From the product of step 8: Sedoheptulose 1,7-bisphosphate <=> Sedoheptulose 7-phosphate. Reaction R01845. No gene is listed for this step.
(11) Sedoheptulose 7-phosphate + D-Glyceraldehyde 3-phosphate <=> D-Ribose 5-phosphate + D-Xylulose 5-phosphate. Reaction R01641 (Bfae_15270, Bfae_17580), as in step 6 of module M00004.
(12) D-Ribose 5-phosphate <=> D-Ribulose 5-phosphate. Reaction R01056 (Bfae_00530, Bfae_11660, Bfae_29800), as in step 5 of module M00004.
(13) From the product of step 11: D-Xylulose 5-phosphate <=> D-Ribulose 5-phosphate. Reaction R01529 (Bfae_16110), as in step 4 of module M00004.
(14) D-Ribulose 5-phosphate <=> D-Ribulose 1,5-bisphosphate. Reaction R01523. No gene is listed for this step.

Denitrification, nitrate => nitrogen (module M00529, partly present):
(1) Nitrate <=> Nitrite. Reaction R00798 (Bfae_18720, Bfae_18710, Bfae_18690), as in step 1 of module M00530.
(2) Nitrite <=> Nitric oxide. Nitric oxide + H2O + Ferricytochrome c <=> Nitrite + Ferrocytochrome c + H+ (R00783, EC 1.7.2.1). Catalysed by nitrite reductase (NO-forming): Bfae_09060. Alternatively: Nitric oxide + H2O + Oxidized azurin <=> Nitrite + Reduced azurin + H+ (R00785, EC 1.7.2.1). Catalysed by nitrite reductase (NO-forming): Bfae_09060.
(3) Nitric oxide <=> Nitrous oxide. 2 Nitric oxide + 2 Ferrocytochrome c + 2 H+ <=> Nitrous oxide + 2 Ferricytochrome c + H2O (R00294, EC 1.7.2.5). Catalysed by nitric oxide reductase subunit B: Bfae_28590.
(4) Nitrous oxide <=> Nitrogen. Reaction R02804. No gene is listed for this step.

Semi-phosphorylative Entner-Doudoroff pathway, gluconate => glycerate-3P (module M00308, partly present):
(1) D-Gluconic acid <=> 2-Dehydro-3-deoxy-D-gluconate. Reaction R01538. No gene is listed for this step.
(2) 2-Dehydro-3-deoxy-D-gluconate <=> 2-Dehydro-3-deoxy-6-phospho-D-gluconate. ATP + 2-Dehydro-3-deoxy-D-gluconate <=> ADP + 2-Dehydro-3-deoxy-6-phospho-D-gluconate (R01541, EC 2.7.1.45). Catalysed by 2-dehydro-3-deoxygluconokinase: Bfae_01440.
(3) 2-Dehydro-3-deoxy-6-phospho-D-gluconate <=> D-Glyceraldehyde 3-phosphate + Pyruvate (R05605, EC 4.1.2.14). Catalysed by 2-dehydro-3-deoxyphosphogluconate aldolase / (4S)-4-hydroxy-2-oxoglutarate aldolase: Bfae_01450.
(4) D-Glyceraldehyde 3-phosphate <=> 3-Phospho-D-glyceroyl phosphate. Reaction R01061 (Bfae_15200), as in step 3 of module M00165.
(5) 3-Phospho-D-glyceroyl phosphate <=> 3-Phospho-D-glycerate. Reaction R01512 (Bfae_15210), as in step 2 of module M00165.

Further reactions:
* Acetyl-CoA <=> Malonyl-CoA. ATP + Acetyl-CoA + HCO3- <=> ADP + Orthophosphate + Malonyl-CoA (R00742, EC 6.4.1.2). Catalysed by acetyl-CoA/propionyl-CoA/long-chain acyl-CoA carboxylase, biotin carboxylase, biotin carboxyl carrier protein: Bfae_21160.
* Propenoyl-CoA <=> Propanoyl-CoA. Propanoyl-CoA + NADP+ <=> Propenoyl-CoA + NADPH + H+ (R00919, EC 1.3.1.-). Catalysed by acrylyl-CoA reductase (NADPH): Bfae_06860.
* Propanoyl-CoA <=> (S)-Methylmalonyl-CoA. ATP + Propanoyl-CoA + HCO3- <=> ADP + Orthophosphate + (S)-Methylmalonyl-CoA (R01859, EC 6.4.1.3). Catalysed by propionyl-CoA carboxylase beta subunit: Bfae_21120; acetyl-CoA/propionyl-CoA/long-chain acyl-CoA carboxylase, biotin carboxylase, biotin carboxyl carrier protein: Bfae_21160.
* Succinate <=> Fumarate. Quinone + Succinate <=> Hydroquinone + Fumarate (R02164, EC 1.3.5.1). Catalysed by succinate dehydrogenase flavoprotein subunit: Bfae_21330; succinate dehydrogenase iron-sulfur subunit: Bfae_21340; succinate dehydrogenase cytochrome b subunit: Bfae_21310; succinate dehydrogenase membrane anchor subunit: Bfae_21320.
* Fumarate <=> (S)-Malate. (S)-Malate <=> Fumarate + H2O (R01082, EC 4.2.1.2). Catalysed by fumarate hydratase, class II: Bfae_23010.
* Acetoacetyl-CoA <=> Acetyl-CoA. 2 Acetyl-CoA <=> CoA + Acetoacetyl-CoA (R00238, EC 2.3.1.9). Catalysed by acetyl-CoA C-acetyltransferase: Bfae_23480, Bfae_30280, Bfae_31290.
* Phosphoenolpyruvate <=> Oxaloacetate. Orthophosphate + Oxaloacetate <=> H2O + Phosphoenolpyruvate + CO2 (R00345, EC 4.1.1.31). Catalysed by phosphoenolpyruvate carboxylase: Bfae_07300.
* Succinate <=> Succinyl-CoA. ATP + Succinate + CoA <=> ADP + Orthophosphate + Succinyl-CoA (R00405, EC 6.2.1.5). Catalysed by succinyl-CoA synthetase alpha subunit: Bfae_09100; succinyl-CoA synthetase beta subunit: Bfae_09090.
* 2-Oxoglutarate <=> Isocitrate. Isocitrate + NADP+ <=> 2-Oxoglutarate + CO2 + NADPH + H+ (R00267, EC 1.1.1.42). Catalysed by isocitrate dehydrogenase: Bfae_22050.
* Isocitrate <=> cis-Aconitate. Isocitrate <=> cis-Aconitate + H2O (R01900, EC 4.2.1.3). Catalysed by aconitate hydratase: Bfae_05770, Bfae_14540.
* cis-Aconitate <=> Citrate. Citrate <=> cis-Aconitate + H2O (R01325, EC 4.2.1.3). Catalysed by aconitate hydratase: Bfae_05770, Bfae_14540.
* Oxaloacetate + Acetyl-CoA <=> Citrate. Citrate + CoA <=> Acetyl-CoA + H2O + Oxaloacetate (R00351, EC 2.3.3.1, 2.3.3.5). Catalysed by citrate synthase: Bfae_11150; 2-methylcitrate synthase: Bfae_12020.
* Isocitrate <=> Oxalosuccinate. Isocitrate + NADP+ <=> Oxalosuccinate + NADPH + H+ (R01899, EC 1.1.1.42). Catalysed by isocitrate dehydrogenase: Bfae_22050.
* Oxalosuccinate <=> 2-Oxoglutarate. Oxalosuccinate <=> 2-Oxoglutarate + CO2 (R00268, EC 1.1.1.42). Catalysed by isocitrate dehydrogenase: Bfae_22050.
* 2-Oxoglutarate <=> L-Glutamate. L-Glutamate + NADP+ + H2O <=> 2-Oxoglutarate + Ammonia + NADPH + H+ (R00248, EC 1.4.1.4). Catalysed by glutamate dehydrogenase (NADP+): Bfae_30790.
* 5-Oxopentanoate <=> Glutarate. 5-Oxopentanoate + NAD+ + H2O <=> Glutarate + NADH + H+ (R02401, EC 1.2.1.20). Catalysed by succinate-semialdehyde dehydrogenase / glutarate-semialdehyde dehydrogenase: Bfae_15470, Bfae_27380.
* Glutaryl-CoA <=> Crotonoyl-CoA. Glutaryl-CoA + Electron-transferring flavoprotein <=> Crotonoyl-CoA + Reduced electron-transferring flavoprotein + CO2 (R02488, EC 1.3.8.6). Catalysed by glutaryl-CoA dehydrogenase: Bfae_30270.
* Glycine <=> L-Serine. 5,10-Methylenetetrahydrofolate + Glycine + H2O <=> Tetrahydrofolate + L-Serine (R00945, EC 2.1.2.1). Catalysed by glycine hydroxymethyltransferase: Bfae_21370.
* D-Glycerate <=> 2-Phospho-D-glycerate. D-Glycerate + ATP <=> 2-Phospho-D-glycerate + ADP (R08572, EC 2.7.1.165). Catalysed by glycerate 2-kinase: Bfae_08140, Bfae_20350.
* 2-Phospho-D-glycerate <=> Phosphoenolpyruvate. 2-Phospho-D-glycerate <=> Phosphoenolpyruvate + H2O (R00658, EC 4.2.1.11). Catalysed by enolase 1/2/3: Bfae_13450.
* trans-Cinnamate <=> cis-3-(3-Carboxyethenyl)-3,5-cyclohexadiene-1,2-diol. trans-Cinnamate + Oxygen + NADH + H+ <=> cis-3-(3-Carboxyethenyl)-3,5-cyclohexadiene-1,2-diol + NAD+ (R06783, EC 1.14.12.19). Catalysed by 3-phenylpropionate/trans-cinnamate dioxygenase ferredoxin reductase component: Bfae_03730, Bfae_31270; 3-phenylpropionate/trans-cinnamate dioxygenase ferredoxin component: Bfae_14640.
* (3S)-3-Hydroxyadipyl-CoA <=> 3-Oxoadipyl-CoA. (3S)-3-Hydroxyadipyl-CoA + NAD+ <=> 3-Oxoadipyl-CoA + NADH + H+ (R06941, EC 1.1.1.157). Catalysed by 3-hydroxybutyryl-CoA dehydrogenase: Bfae_00580.
* Acetate <=> Acetyl-CoA. ATP + Acetate + CoA <=> AMP + Diphosphate + Acetyl-CoA (R00235, EC 6.2.1.1). Catalysed by acetyl-CoA synthetase: Bfae_12630.
* Formate + Tetrahydrofolate <=> 10-Formyltetrahydrofolate. Tetrahydrofolate + Formate + ATP <=> ADP + Orthophosphate + 10-Formyltetrahydrofolate (R00943, EC 6.3.4.3). Catalysed by formate--tetrahydrofolate ligase: Bfae_25140.
* 10-Formyltetrahydrofolate <=> 5,10-Methenyltetrahydrofolate. 5,10-Methenyltetrahydrofolate + H2O <=> 10-Formyltetrahydrofolate + H+ (R01655, EC 3.5.4.9). Catalysed by methylenetetrahydrofolate dehydrogenase (NADP+) / methenyltetrahydrofolate cyclohydrolase: Bfae_21360.
* 5,10-Methenyltetrahydrofolate <=> 5,10-Methylenetetrahydrofolate. 5,10-Methylenetetrahydrofolate + NADP+ <=> 5,10-Methenyltetrahydrofolate + NADPH (R01220, EC 1.5.1.5). Catalysed by methylenetetrahydrofolate dehydrogenase (NADP+) / methenyltetrahydrofolate cyclohydrolase: Bfae_21360.
* 5,10-Methylenetetrahydrofolate <=> 5-Methyltetrahydrofolate. 5-Methyltetrahydrofolate + NAD+ <=> 5,10-Methylenetetrahydrofolate + NADH + H+ (R07168, EC 1.5.1.54). Catalysed by methylenetetrahydrofolate reductase (NADH): Bfae_02690, Bfae_19720.
* Coenzyme F420-0 <=> Coenzyme F420-1. Coenzyme F420-0 + GTP + L-Glutamate <=> Coenzyme F420-1 + GDP + Orthophosphate (R09399, EC 6.3.2.31). Catalysed by coenzyme F420-0:L-glutamate ligase / coenzyme F420-1:gamma-L-glutamate ligase: Bfae_20800.
* Coenzyme F420-1 <=> Coenzyme F420. Coenzyme F420-1 + GTP + L-Glutamate <=> Coenzyme F420 + GDP + Orthophosphate (R09400, EC 6.3.2.34). Catalysed by coenzyme F420-0:L-glutamate ligase / coenzyme F420-1:gamma-L-glutamate ligase: Bfae_20800.
* Cyclohexane-1-carbonyl-CoA <=> Cyclohex-1-ene-1-carbonyl-CoA. Cyclohexane-1-carbonyl-CoA + Acceptor <=> Cyclohex-1-ene-1-carbonyl-CoA + Reduced acceptor (R05619, EC 1.3.-.-). Catalysed by cyclohexanecarboxyl-CoA dehydrogenase: Bfae_04670.
* 2-Hydroxycyclohexane-1-carbonyl-CoA <=> 2-Oxocyclohexane-1-carbonyl-CoA. 2-Hydroxycyclohexane-1-carbonyl-CoA + NAD+ <=> 2-Oxocyclohexane-1-carbonyl-CoA + NADH + H+ (R05582, EC 1.1.1.-). Catalysed by 2-hydroxycyclohexanecarboxyl-CoA dehydrogenase: Bfae_04660.
* L-Ribulose 5-phosphate <=> D-Xylulose 5-phosphate (R05850, EC 5.1.3.4). Catalysed by L-ribulose-5-phosphate 4-epimerase: Bfae_29510.
* D-Galacturonate <=> D-Tagaturonate (R01983, EC 5.3.1.12). Catalysed by glucuronate isomerase: Bfae_31050.
* Glycerone <=> Glycerone phosphate. ATP + Glycerone <=> ADP + Glycerone phosphate (R01011, EC 2.7.1.29). Catalysed by triose/dihydroxyacetone kinase / FAD-AMP lyase (cyclizing): Bfae_29810.
* D-Fructose 6-phosphate <=> D-Fructose 1,6-bisphosphate. ATP + D-Fructose 6-phosphate <=> ADP + D-Fructose 1,6-bisphosphate (R00756, EC 2.7.1.11). Catalysed by ATP-dependent phosphofructokinase / diphosphate-dependent phosphofructokinase: Bfae_11020.
* 2-Methylcitrate <=> (Z)-But-2-ene-1,2,3-tricarboxylate. 2-Methylcitrate <=> (Z)-But-2-ene-1,2,3-tricarboxylate + H2O (R04424, EC 4.2.1.79). Catalysed by 2-methylcitrate dehydratase: Bfae_12040.
* (S)-Malate <=> Oxaloacetate. (S)-Malate + Quinone <=> Oxaloacetate + Hydroquinone (R00361, EC 1.1.5.4). Catalysed by malate dehydrogenase (quinone): Bfae_12960.
* Acetaldehyde <=> Acetate. Acetaldehyde + NAD+ + H2O <=> Acetate + NADH + H+ (R00710, EC 1.2.1.3). Catalysed by aldehyde dehydrogenase (NAD+): Bfae_02560.
* Acetaldehyde <=> Acetate. Acetaldehyde + NADP+ + H2O <=> Acetate + NADPH + H+ (R00711, EC 1.2.1.-). Catalysed by aldehyde dehydrogenase: Bfae_28630.
* (S)-Malate <=> Glyoxylate. (S)-Malate + CoA <=> Acetyl-CoA + H2O + Glyoxylate (R00472, EC 2.3.3.9). Catalysed by malate synthase: Bfae_08200.
* Pyruvate <=> Phosphoenolpyruvate. ATP + Pyruvate <=> ADP + Phosphoenolpyruvate (R00200, EC 2.7.1.40). Catalysed by pyruvate kinase: Bfae_14930.
* Pyruvate <=> Acetyl-CoA. Pyruvate + CoA + NAD+ <=> Acetyl-CoA + CO2 + NADH + H+ (R00209, EC 1.2.1.104). Catalysed by pyruvate dehydrogenase E1 component: Bfae_08230, Bfae_16730; dihydrolipoyl dehydrogenase: Bfae_16430; pyruvate dehydrogenase E2 component (dihydrolipoyllysine-residue acetyltransferase): Bfae_16440.
* Succinate semialdehyde <=> Succinate. Succinate semialdehyde + NAD+ + H2O <=> Succinate + NADH + H+ (R00713, EC 1.2.1.16). Catalysed by succinate-semialdehyde dehydrogenase / glutarate-semialdehyde dehydrogenase: Bfae_15470, Bfae_27380.
* Succinate semialdehyde <=> Succinate. Succinate semialdehyde + NADP+ + H2O <=> Succinate + NADPH + H+ (R00714, EC 1.2.1.16, 1.2.1.79). Catalysed by succinate-semialdehyde dehydrogenase / glutarate-semialdehyde dehydrogenase: Bfae_15470, Bfae_27380.
* (S)-3-Hydroxybutanoyl-CoA <=> Acetoacetyl-CoA. (S)-3-Hydroxybutanoyl-CoA + NADP+ <=> Acetoacetyl-CoA + NADPH + H+ (R01976, EC 1.1.1.157). Catalysed by 3-hydroxybutyryl-CoA dehydrogenase: Bfae_00580.
* 2-Oxoglutarate <=> Succinyl-CoA. 2-Oxoglutarate + CoA + NAD+ <=> Succinyl-CoA + CO2 + NADH + H+ (R08549, EC 1.2.1.105). Catalysed by dihydrolipoyl dehydrogenase: Bfae_16430; multifunctional 2-oxoglutarate metabolism enzyme: Bfae_19420.
* L-Glutamate <=> L-Glutamyl-tRNA(Glu). tRNA(Glu) + L-Glutamate + ATP <=> L-Glutamyl-tRNA(Glu) + Diphosphate + AMP (R05578, EC 6.1.1.17). Catalysed by glutamyl-tRNA synthetase: Bfae_02060, Bfae_18620.
* L-Glutamyl-tRNA(Glu) <=> (S)-4-Amino-5-oxopentanoate. L-Glutamyl-tRNA(Glu) + NADPH + H+ <=> (S)-4-Amino-5-oxopentanoate + tRNA(Glu) + NADP+ (R04109, EC 1.2.1.70). Catalysed by glutamyl-tRNA reductase: Bfae_26740.
* (S)-4-Amino-5-oxopentanoate <=> 5-Aminolevulinate. 5-Aminolevulinate <=> (S)-4-Amino-5-oxopentanoate (R02272, EC 5.4.3.8). Catalysed by glutamate-1-semialdehyde 2,1-aminomutase: Bfae_26820.
* 5-Aminolevulinate <=> Porphobilinogen. 2 5-Aminolevulinate <=> Porphobilinogen + 2 H2O (R00036, EC 4.2.1.24). Catalysed by porphobilinogen synthase: Bfae_26810.
* Porphobilinogen <=> Hydroxymethylbilane. 4 Porphobilinogen + H2O <=> Hydroxymethylbilane + 4 Ammonia (R00084, EC 2.5.1.61). Catalysed by hydroxymethylbilane synthase: Bfae_26790.
